Metabolic pathways - Klebsiella pasteurii (part 11 of 11)
KEGG pathway kpas01100
Organism: Klebsiella pasteurii (Prokaryotes > Bacteria > Enterobacteria > Klebsiella)
The steps and any description are KEGG's general ones. This genome's genes are matched to them by orthology.

[Further reactions]
(3R)-3-Hydroxyacyl-[acyl-carrier protein] <=> trans-2,3-Dehydroacyl-[acyl-carrier protein]. (3R)-3-Hydroxyacyl-[acyl-carrier protein] <=> trans-2,3-Dehydroacyl-[acyl-carrier protein] + H2O (R10208, EC 4.2.1.59). Catalysed by 3-hydroxyacyl-[acyl-carrier protein] dehydratase / trans-2-decenoyl-[acyl-carrier protein] isomerase: fabA; 3-hydroxyacyl-[acyl-carrier-protein] dehydratase: fabZ.
UDP-N-acetylmuramoyl-L-alanine <=> UDP-N-acetylmuramoyl-L-alanyl-D-glutamate. ATP + UDP-N-acetylmuramoyl-L-alanine + D-Glutamate <=> ADP + Orthophosphate + UDP-N-acetylmuramoyl-L-alanyl-D-glutamate (R02783, EC 6.3.2.9). Catalysed by UDP-N-acetylmuramoylalanine--D-glutamate ligase: murD (LUW96_11190).
UDP-N-acetylmuramoyl-L-alanyl-gamma-D-glutamyl-L-lysine <=> UDPMurNAc(oyl-L-Ala-D-gamma-Glu-L-Lys-D-Ala-D-Ala). ATP + UDP-N-acetylmuramoyl-L-alanyl-gamma-D-glutamyl-L-lysine + D-Alanyl-D-alanine <=> ADP + Orthophosphate + UDPMurNAc(oyl-L-Ala-D-gamma-Glu-L-Lys-D-Ala-D-Ala) (R04573, EC 6.3.2.10). Catalysed by UDP-N-acetylmuramoyl-tripeptide--D-alanyl-D-alanine ligase: murF.
UDPMurNAc(oyl-L-Ala-D-gamma-Glu-L-Lys-D-Ala-D-Ala) <=> MurAc(oyl-L-Ala-D-gamma-Glu-L-Lys-D-Ala-D-Ala)-diphospho-undecaprenol. UDPMurNAc(oyl-L-Ala-D-gamma-Glu-L-Lys-D-Ala-D-Ala) + di-trans,poly-cis-Undecaprenyl phosphate <=> UMP + MurAc(oyl-L-Ala-D-gamma-Glu-L-Lys-D-Ala-D-Ala)-diphospho-undecaprenol (R05629, EC 2.7.8.13). Catalysed by phospho-N-acetylmuramoyl-pentapeptide-transferase: mraY.
MurAc(oyl-L-Ala-D-gamma-Glu-L-Lys-D-Ala-D-Ala)-diphospho-undecaprenol <=> Undecaprenyl-diphospho-N-acetylmuramoyl-(N-acetylglucosamine)-L-alanyl-gamma-D-glutamyl-L-lysyl-D-alanyl-D-alanine. MurAc(oyl-L-Ala-D-gamma-Glu-L-Lys-D-Ala-D-Ala)-diphospho-undecaprenol + UDP-N-acetyl-alpha-D-glucosamine <=> Undecaprenyl-diphospho-N-acetylmuramoyl-(N-acetylglucosamine)-L-alanyl-gamma-D-glutamyl-L-lysyl-D-alanyl-D-alanine + UDP (R05662, EC 2.4.1.227). Catalysed by UDP-N-acetylglucosamine--N-acetylmuramyl-(pentapeptide) pyrophosphoryl-undecaprenol N-acetylglucosamine transferase: murG.
XTP <=> Xanthosine 5'-phosphate. XTP + H2O <=> Xanthosine 5'-phosphate + Diphosphate (R02720, EC 3.6.1.66). Catalysed by XTP/dITP diphosphohydrolase: LUW96_02670.
L-Sorbose <=> Sorbose 1-phosphate. Protein N(pi)-phospho-L-histidine + L-Sorbose <=> Protein histidine + Sorbose 1-phosphate (R04076, EC 2.7.1.206). Catalysed by sorbose PTS system EIIA component: LUW96_08265; sorbose PTS system EIIB component: LUW96_08260; sorbose PTS system EIIC component: LUW96_08255; sorbose PTS system EIID component: LUW96_08250.
Pantetheine <=> Pantetheine 4'-phosphate. ATP + Pantetheine <=> ADP + Pantetheine 4'-phosphate (R02971, EC 2.7.1.33). Catalysed by type I pantothenate kinase: coaA.
3-Mercaptolactate <=> Mercaptopyruvate. 3-Mercaptolactate + NAD+ <=> Mercaptopyruvate + NADH + H+ (R03104, EC 1.1.1.27). Catalysed by L-lactate dehydrogenase: LUW96_21940.
UDP-N-acetylmuramoyl-L-alanine <=> UDP-N-acetylmuramate. ATP + UDP-N-acetylmuramate + L-Alanine <=> ADP + Orthophosphate + UDP-N-acetylmuramoyl-L-alanine (R03193, EC 6.3.2.8). Catalysed by UDP-N-acetylmuramate--alanine ligase: murC (LUW96_11205).
O-Acetyl-L-homoserine <=> L-Cystathionine. O-Acetyl-L-homoserine + L-Cysteine <=> L-Cystathionine + Acetate (R03217, EC 2.5.1.48). Catalysed by cystathionine gamma-synthase: metB.
3-Hydroxyphenylacetate <=> 3,4-Dihydroxyphenylacetate. 3-Hydroxyphenylacetate + Oxygen + NADH + H+ <=> 3,4-Dihydroxyphenylacetate + NAD+ + H2O (R03299, EC 1.14.14.9). Catalysed by 4-hydroxyphenylacetate 3-monooxygenase: hpaB, LUW96_21815; flavin reductase (NADH): LUW96_10275.
2-Carboxy-2,5-dihydro-5-oxofuran-2-acetate <=> 3-Carboxy-cis,cis-muconate (R03307, EC 5.5.1.2). Catalysed by 3-carboxy-cis,cis-muconate cycloisomerase: LUW96_22500.
3-Carboxy-cis,cis-muconate <=> 3,4-Dihydroxybenzoate. 3,4-Dihydroxybenzoate + Oxygen <=> 3-Carboxy-cis,cis-muconate (R01631, EC 1.13.11.3). Catalysed by protocatechuate 3,4-dioxygenase, alpha subunit: pcaG (LUW96_20140); protocatechuate 3,4-dioxygenase, beta subunit: pcaH (LUW96_20145).
Pseudouridine <=> Pseudouridine 5'-phosphate. ATP + Pseudouridine <=> ADP + Pseudouridine 5'-phosphate (R03315, EC 2.7.1.83). Catalysed by pseudouridine kinase: LUW96_26555.
(R)-3-(4-Hydroxyphenyl)lactate <=> 3-(4-Hydroxyphenyl)pyruvate. (R)-3-(4-Hydroxyphenyl)lactate + NAD+ <=> 3-(4-Hydroxyphenyl)pyruvate + NADH + H+ (R03337, EC 1.1.1.237). Catalysed by hydroxycarboxylate dehydrogenase B: LUW96_23190.
(R)-3-(4-Hydroxyphenyl)lactate <=> 3-(4-Hydroxyphenyl)pyruvate. (R)-3-(4-Hydroxyphenyl)lactate + NADP+ <=> 3-(4-Hydroxyphenyl)pyruvate + NADPH + H+ (R03339, EC 1.1.1.237). Catalysed by hydroxycarboxylate dehydrogenase B: LUW96_23190.
3-(2,3-Dihydroxyphenyl)propanoate <=> 2-Hydroxy-6-oxonona-2,4-diene-1,9-dioate. 3-(2,3-Dihydroxyphenyl)propanoate + Oxygen <=> 2-Hydroxy-6-oxonona-2,4-diene-1,9-dioate (R04376, EC 1.13.11.16). Catalysed by 2,3-dihydroxyphenylpropionate 1,2-dioxygenase: mhpB.
2-Carboxy-2,5-dihydro-5-oxofuran-2-acetate <=> 2-Oxo-2,3-dihydrofuran-5-acetate. 2-Carboxy-2,5-dihydro-5-oxofuran-2-acetate <=> 2-Oxo-2,3-dihydrofuran-5-acetate + CO2 (R03470, EC 4.1.1.44). Catalysed by 4-carboxymuconolactone decarboxylase: LUW96_07235, LUW96_18220, LUW96_21115, LUW96_21510, pcaC (LUW96_22490).
2',3'-Cyclic AMP <=> 3'-AMP. 2',3'-Cyclic AMP + H2O <=> 3'-AMP (R03537, EC 3.1.4.16). Catalysed by 2',3'-cyclic-nucleotide 2'-phosphodiesterase / 3'-nucleotidase: LUW96_09210.
3'-AMP <=> Adenosine. 3'-AMP + H2O <=> Adenosine + Orthophosphate (R01562, EC 3.1.3.6). Catalysed by 2',3'-cyclic-nucleotide 2'-phosphodiesterase / 3'-nucleotidase: LUW96_09210; 5'/3'-nucleotidase: surE.
2',3'-Cyclic UMP <=> 3'-UMP. 2',3'-Cyclic UMP + H2O <=> 3'-UMP (R03538, EC 3.1.4.16). Catalysed by 2',3'-cyclic-nucleotide 2'-phosphodiesterase / 3'-nucleotidase: LUW96_09210.
3'-UMP <=> Uridine. 3'-UMP + H2O <=> Uridine + Orthophosphate (R01877, EC 3.1.3.6). Catalysed by 2',3'-cyclic-nucleotide 2'-phosphodiesterase / 3'-nucleotidase: LUW96_09210; 5'/3'-nucleotidase: surE.
Carbamate <=> Carbamoyl phosphate. ATP + Carbamate <=> ADP + Carbamoyl phosphate (R01395, EC 2.7.2.2, 6.3.5.5). Catalysed by carbamate kinase: LUW96_05385, LUW96_13585, arcC; carbamoyl-phosphate synthase large subunit: carB; carbamoyl-phosphate synthase small subunit: carA.
D-Allose <=> D-Allose 6-phosphate. ATP + D-Allose <=> ADP + D-Allose 6-phosphate (R03576, EC 2.7.1.55). Catalysed by allose kinase: alsK (LUW96_08635).
D-Allose 6-phosphate <=> D-Allulose 6-phosphate (R09030, EC 5.3.1.6). Catalysed by ribose 5-phosphate isomerase B: rpiB.
D-Allulose 6-phosphate <=> D-Fructose 6-phosphate (R09031, EC 5.1.3.-). Catalysed by D-allulose-6-phosphate 3-epimerase: rpe (LUW96_08640).
L-Selenocysteine <=> L-Alanine + Hydrogen selenide. L-Selenocysteine + Reduced acceptor <=> Hydrogen selenide + L-Alanine + Acceptor (R03599, EC 4.4.1.16). Catalysed by cysteine desulfurase / selenocysteine lyase: sufS (LUW96_23400).
Hydrogen selenide <=> Selenophosphoric acid. ATP + Hydrogen selenide + H2O <=> AMP + Selenophosphoric acid + Orthophosphate (R03595, EC 2.7.9.3). Catalysed by selenide, water dikinase: selD (LUW96_18445).
Selenophosphoric acid <=> L-Selenocysteinyl-tRNA(Sec). L-Seryl-tRNA(Sec) + Selenophosphoric acid <=> L-Selenocysteinyl-tRNA(Sec) + Orthophosphate (R08219, EC 2.9.1.1). Catalysed by L-seryl-tRNA(Ser) seleniumtransferase: selA (LUW96_05680), LUW96_09370.
Linoleate <=> Phosphatidylcholine. Phosphatidylcholine + H2O <=> 1-Acyl-sn-glycero-3-phosphocholine + Linoleate (R07064, EC 3.1.1.4). Catalysed by phospholipase A1/A2: pldA.
Glutaminyl-tRNA <=> L-Glutamine. ATP + L-Glutamine + tRNA(Gln) <=> AMP + Diphosphate + Glutaminyl-tRNA (R03652, EC 6.1.1.18). Catalysed by glutaminyl-tRNA synthetase: glnS (LUW96_15100).
Aminoacetone <=> Methylglyoxal. Aminoacetone + H2O + Oxygen <=> Methylglyoxal + Ammonia + Hydrogen peroxide (R02529, EC 1.4.3.21). Catalysed by primary-amine oxidase: tynA.
Phylloquinone <=> Phylloquinol. Phylloquinone + NADH + H+ <=> Phylloquinol + NAD+ (R03816, EC 1.6.5.2). Catalysed by NAD(P)H dehydrogenase (quinone): LUW96_08770, LUW96_10045; NAD(P)H dehydrogenase (quinone): wrbA; NAD(P)H dehydrogenase (quinone): LUW96_09200.
Glutaminyl-tRNA <=> L-Glutamyl-tRNA(Gln). Glutaminyl-tRNA + L-Glutamate + Orthophosphate + ADP <=> L-Glutamyl-tRNA(Gln) + L-Glutamine + ATP + H2O (R03905, EC 6.3.5.7). Catalysed by aspartyl-tRNA(Asn)/glutamyl-tRNA(Gln) amidotransferase subunit A: LUW96_26175.
2',3'-Cyclic CMP <=> 3'-CMP. 2',3'-Cyclic CMP + H2O <=> 3'-CMP (R03929, EC 3.1.4.16). Catalysed by 2',3'-cyclic-nucleotide 2'-phosphodiesterase / 3'-nucleotidase: LUW96_09210.
3'-CMP <=> Cytidine. 3'-CMP + H2O <=> Cytidine + Orthophosphate (R02370, EC 3.1.3.6). Catalysed by 2',3'-cyclic-nucleotide 2'-phosphodiesterase / 3'-nucleotidase: LUW96_09210; 5'/3'-nucleotidase: surE.
3-Hydroxyisovaleryl-CoA <=> 3-Methylcrotonyl-CoA. 3-Hydroxyisovaleryl-CoA <=> 3-Methylcrotonyl-CoA + H2O (R04137, EC 4.2.1.17). Catalysed by enoyl-CoA hydratase: LUW96_19960; 3-hydroxyacyl-CoA dehydrogenase / enoyl-CoA hydratase / 3-hydroxybutyryl-CoA epimerase: fadJ; 3-hydroxyacyl-CoA dehydrogenase / enoyl-CoA hydratase / 3-hydroxybutyryl-CoA epimerase / enoyl-CoA isomerase: fadB.
alpha-D-Galactosyl-(1->4)-beta-D-galactosyl-(1->4)-beta-D-glucosyl-(1<->1)-ceramide <=> Lactosylceramide. alpha-D-Galactosyl-(1->4)-beta-D-galactosyl-(1->4)-beta-D-glucosyl-(1<->1)-ceramide + H2O <=> D-Galactose + Lactosylceramide (R03618, EC 3.2.1.22). Catalysed by alpha-galactosidase: LUW96_17120; alpha-galactosidase: LUW96_07050.
(2S,3S)-3-Hydroxy-2-methylbutanoyl-CoA <=> 2-Methylacetoacetyl-CoA. (2S,3S)-3-Hydroxy-2-methylbutanoyl-CoA + NAD+ <=> 2-Methylacetoacetyl-CoA + NADH + H+ (R04203, EC 1.1.1.35). Catalysed by 3-hydroxyacyl-CoA dehydrogenase / enoyl-CoA hydratase / 3-hydroxybutyryl-CoA epimerase: fadJ; 3-hydroxyacyl-CoA dehydrogenase / enoyl-CoA hydratase / 3-hydroxybutyryl-CoA epimerase / enoyl-CoA isomerase: fadB.
(2S,3S)-3-Hydroxy-2-methylbutanoyl-CoA <=> 2-Methylbut-2-enoyl-CoA. (2S,3S)-3-Hydroxy-2-methylbutanoyl-CoA <=> 2-Methylbut-2-enoyl-CoA + H2O (R04204, EC 4.2.1.17). Catalysed by enoyl-CoA hydratase: LUW96_19960; 3-hydroxyacyl-CoA dehydrogenase / enoyl-CoA hydratase / 3-hydroxybutyryl-CoA epimerase: fadJ; 3-hydroxyacyl-CoA dehydrogenase / enoyl-CoA hydratase / 3-hydroxybutyryl-CoA epimerase / enoyl-CoA isomerase: fadB.
3-(3-Hydroxyphenyl)propanoic acid <=> 3-(2,3-Dihydroxyphenyl)propanoate. 3-(3-Hydroxyphenyl)propanoic acid + Oxygen + NADH + H+ <=> 3-(2,3-Dihydroxyphenyl)propanoate + H2O + NAD+ (R06786, EC 1.14.13.127). Catalysed by 3-(3-hydroxy-phenyl)propionate hydroxylase: LUW96_23340.
Phenylpropanoate <=> cis-3-(Carboxy-ethyl)-3,5-cyclo-hexadiene-1,2-diol. Phenylpropanoate + Oxygen + NADH + H+ <=> cis-3-(Carboxy-ethyl)-3,5-cyclo-hexadiene-1,2-diol + NAD+ (R06782, EC 1.14.12.19). Catalysed by 3-phenylpropionate/trans-cinnamate dioxygenase ferredoxin reductase component: LUW96_02550.
Se-Methyl-L-selenocysteine <=> Methaneselenol. Se-Methyl-L-selenocysteine + H2O <=> Pyruvate + Ammonia + Methaneselenol (R09366, EC 4.4.1.1). Catalysed by cystathionine gamma-lyase: LUW96_02755, LUW96_23140.
L-Selenocysteine <=> L-Selenocystathionine. O-Phosphorylhomoserine + L-Selenocysteine <=> L-Selenocystathionine + Orthophosphate (R04944, EC 2.5.1.48). Catalysed by cystathionine gamma-synthase: metB.
L-Selenocystathionine <=> Selenohomocysteine. L-Selenocystathionine + H2O <=> Selenohomocysteine + Ammonia + Pyruvate (R04941, EC 4.4.1.13). Catalysed by cysteine-S-conjugate beta-lyase: metC; cysteine-S-conjugate beta-lyase: LUW96_22665.
Selenohomocysteine <=> L-Selenomethionine. Selenohomocysteine + 5-Methyltetrahydropteroyltri-L-glutamate <=> L-Selenomethionine + Tetrahydropteroyltri-L-glutamate (R09365, EC 2.1.1.13, 2.1.1.14). Catalysed by 5-methyltetrahydrofolate--homocysteine methyltransferase: metH; 5-methyltetrahydropteroyltriglutamate--homocysteine methyltransferase: metE, LUW96_22100.
L-Selenomethionine <=> Methaneselenol. L-Selenomethionine + H2O <=> Methaneselenol + Ammonia + 2-Oxobutanoate (R04770, EC 4.4.1.1). Catalysed by cystathionine gamma-lyase: LUW96_02755, LUW96_23140.
L-Selenomethionine <=> Selenomethionyl-tRNA(Met). ATP + L-Selenomethionine + tRNA(Met) <=> AMP + Diphosphate + Selenomethionyl-tRNA(Met) (R04773, EC 6.1.1.10). Catalysed by methionyl-tRNA synthetase: metG (LUW96_26245).
L-Selenocysteine <=> L-Selenocystathionine. O-Succinyl-L-homoserine + L-Selenocysteine <=> L-Selenocystathionine + Succinate (R04946, EC 2.5.1.48). Catalysed by cystathionine gamma-synthase: metB.
2',3'-Cyclic GMP <=> Guanosine 3'-phosphate. 2',3'-Cyclic GMP + H2O <=> Guanosine 3'-phosphate (R05135, EC 3.1.4.16). Catalysed by 2',3'-cyclic-nucleotide 2'-phosphodiesterase / 3'-nucleotidase: LUW96_09210.
Guanosine 3'-phosphate <=> Guanosine. Guanosine 3'-phosphate + H2O <=> Guanosine + Orthophosphate (R02148, EC 3.1.3.6). Catalysed by 2',3'-cyclic-nucleotide 2'-phosphodiesterase / 3'-nucleotidase: LUW96_09210; 5'/3'-nucleotidase: surE.
trans-3-Chloroallyl aldehyde <=> trans-3-Chloro-2-propene-1-ol. trans-3-Chloro-2-propene-1-ol + NAD+ <=> trans-3-Chloroallyl aldehyde + NADH + H+ (R05233, EC 1.1.1.1). Catalysed by alcohol dehydrogenase: fucO; S-(hydroxymethyl)glutathione dehydrogenase / alcohol dehydrogenase: LUW96_20120; acetaldehyde dehydrogenase / alcohol dehydrogenase: adhE; alcohol dehydrogenase, propanol-preferring: adhP.
cis-3-Chloroallyl aldehyde <=> cis-3-Chloro-2-propene-1-ol. cis-3-Chloro-2-propene-1-ol + NAD+ <=> cis-3-Chloroallyl aldehyde + NADH + H+ (R05234, EC 1.1.1.1). Catalysed by alcohol dehydrogenase: fucO; S-(hydroxymethyl)glutathione dehydrogenase / alcohol dehydrogenase: LUW96_20120; acetaldehyde dehydrogenase / alcohol dehydrogenase: adhE; alcohol dehydrogenase, propanol-preferring: adhP.
Chloroacetic acid <=> Glycolate. Chloroacetic acid + H2O <=> Glycolate + Hydrochloric acid (R05287, EC 3.8.1.2). Catalysed by 2-haloacid dehalogenase: LUW96_26155.
cis-2-Chloro-4-carboxymethylenebut-2-en-1,4-olide <=> 2-Chloromaleylacetate. cis-2-Chloro-4-carboxymethylenebut-2-en-1,4-olide + H2O <=> 2-Chloromaleylacetate (R05511, EC 3.1.1.45). Catalysed by carboxymethylenebutenolidase: LUW96_02805, LUW96_07770.
Biuret <=> Urea-1-carboxylate. Biuret + H2O <=> Urea-1-carboxylate + Ammonia (R05563, EC 3.5.1.84). Catalysed by biuret amidohydrolase: LUW96_05370.
D-Arabitol <=> D-Xylulose. D-Arabitol + NAD+ <=> D-Xylulose + NADH + H+ (R05604, EC 1.1.1.11). Catalysed by D-arabinitol 4-dehydrogenase: LUW96_26015.
D-Galactarate <=> 5-Dehydro-4-deoxy-D-glucarate. D-Galactarate <=> 5-Dehydro-4-deoxy-D-glucarate + H2O (R05608, EC 4.2.1.42). Catalysed by galactarate dehydratase: garD (LUW96_03380); L-talarate/galactarate dehydratase: LUW96_20430.
Reduced riboflavin <=> Riboflavin. Reduced riboflavin + NADP+ <=> Riboflavin + NADPH + H+ (R05707, EC 1.5.1.41). Catalysed by NAD(P)H-flavin reductase: fre.
Cobalt-precorrin 3 <=> Cobalt-precorrin 4. Cobalt-precorrin 3 + S-Adenosyl-L-methionine <=> Cobalt-precorrin 4 + S-Adenosyl-L-homocysteine (R05809, EC 2.1.1.131). Catalysed by precorrin-3B C17-methyltransferase / cobalt-factor III methyltransferase: LUW96_01485.
D-Sorbitol <=> Sorbitol 6-phosphate. Protein N(pi)-phospho-L-histidine + D-Sorbitol <=> Protein histidine + Sorbitol 6-phosphate (R05820, EC 2.7.1.198). Catalysed by glucitol/sorbitol PTS system EIIA component: srlB (LUW96_00700); glucitol/sorbitol PTS system EIIB component: LUW96_00695; glucitol/sorbitol PTS system EIIC component: srlA (LUW96_00690).
Sorbitol 6-phosphate <=> Sorbose 1-phosphate. Sorbitol 6-phosphate + NADP+ <=> Sorbose 1-phosphate + NADPH + H+ (R03234, EC 1.1.1.-). Catalysed by L-sorbose 1-phosphate reductase: sorE (LUW96_08245).
Sorbitol 6-phosphate <=> D-Fructose 6-phosphate. Sorbitol 6-phosphate + NAD+ <=> D-Fructose 6-phosphate + NADH + H+ (R07133, EC 1.1.1.140). Catalysed by sorbitol-6-phosphate 2-dehydrogenase: srlD (LUW96_00705), LUW96_08270.
L-Allothreonine <=> Glycine. L-Allothreonine <=> Glycine + Acetaldehyde (R06171, EC 4.1.2.48). Catalysed by threonine aldolase: ltaE.
(R,R)-Tartaric acid <=> 2-Hydroxy-3-oxosuccinate. (R,R)-Tartaric acid + NAD+ <=> 2-Hydroxy-3-oxosuccinate + NADH + H+ (R06180, EC 1.1.1.93). Catalysed by tartrate dehydrogenase/decarboxylase / D-malate dehydrogenase: LUW96_17525.
1-(1-Alkenyl)-sn-glycero-3-phosphoethanolamine <=> O-1-Alk-1-enyl-2-acyl-sn-glycero-3-phosphoethanolamine. O-1-Alk-1-enyl-2-acyl-sn-glycero-3-phosphoethanolamine + H2O <=> 1-(1-Alkenyl)-sn-glycero-3-phosphoethanolamine + Carboxylate (R07379, EC 3.1.1.4). Catalysed by phospholipase A1/A2: pldA.
(R)-Lipoate <=> Lipoyl-AMP. ATP + (R)-Lipoate <=> Diphosphate + Lipoyl-AMP (R07770, EC 6.3.1.20). Catalysed by lipoate---protein ligase: lplA.
4-Fluoromuconolactone <=> 2-Maleylacetate. 4-Fluoromuconolactone + H2O <=> 2-Maleylacetate + Hydrofluoric acid (R08121, EC 3.1.1.45). Catalysed by carboxymethylenebutenolidase: LUW96_02805, LUW96_07770.
FADH2 <=> FAD. FADH2 + NAD+ <=> FAD + NADH + H+ (R09748, EC 1.5.1.36). Catalysed by flavin reductase (NADH): LUW96_10275.
Reduced riboflavin <=> Riboflavin. Reduced riboflavin + NAD+ <=> Riboflavin + NADH + H+ (R09750, EC 1.5.1.36, 1.5.1.41). Catalysed by flavin reductase (NADH): LUW96_10275; NAD(P)H-flavin reductase: fre.
1D-chiro-Inositol <=> 1-Keto-D-chiro-inositol. 1D-chiro-Inositol + NAD+ <=> 1-Keto-D-chiro-inositol + NADH + H+ (R09951, EC 1.1.1.369). Catalysed by myo-inositol 2-dehydrogenase / D-chiro-inositol 1-dehydrogenase: LUW96_09580, LUW96_14085.
1-Keto-D-chiro-inositol <=> 2,4,6/3,5-Pentahydroxycyclohexanone (R09952, EC 5.3.99.11). Catalysed by 2-keto-myo-inositol isomerase: LUW96_09550.
Linamarin <=> Acetone cyanohydrin. Linamarin + H2O <=> Acetone cyanohydrin + beta-D-Glucose (R10040, EC 3.2.1.21). Catalysed by beta-glucosidase: LUW96_18725, LUW96_24070, bglX.
Biotin sulfoxide <=> Biotin. Biotin sulfoxide + NADPH + H+ <=> Biotin + NADP+ + H2O (R10127, EC 1.-.-.-). Catalysed by biotin/methionine sulfoxide reductase: LUW96_05465, LUW96_14805.
Propane-1,2-diol <=> Hydroxyacetone. Propane-1,2-diol + NAD+ <=> Hydroxyacetone + NADH + H+ (R10717, EC 1.1.1.6). Catalysed by glycerol dehydrogenase: LUW96_03100, LUW96_07285.
L-Allothreonine <=> L-2-Amino-3-oxobutanoic acid. L-Allothreonine + NADP+ <=> L-2-Amino-3-oxobutanoic acid + NADPH + H+ (R10851, EC 1.1.1.381). Catalysed by 3-hydroxy acid dehydrogenase / malonic semialdehyde reductase: ydfG.
(S)-2-Aminobutanoate <=> 2-Oxobutanoate. (S)-2-Aminobutanoate + 2-Oxoglutarate <=> 2-Oxobutanoate + L-Glutamate (R10991, EC 2.6.1.42). Catalysed by branched-chain amino acid aminotransferase: LUW96_07430.
(S)-2-Aminobutanoate <=> gamma-L-Glutamyl-L-2-aminobutyrate. ATP + L-Glutamate + (S)-2-Aminobutanoate <=> ADP + Orthophosphate + gamma-L-Glutamyl-L-2-aminobutyrate (R10993, EC 6.3.2.2). Catalysed by glutamate---cysteine ligase: gshA.
gamma-L-Glutamyl-L-2-aminobutyrate <=> Ophthalmate. ATP + gamma-L-Glutamyl-L-2-aminobutyrate + Glycine <=> ADP + Orthophosphate + Ophthalmate (R10994, EC 6.3.2.3). Catalysed by glutathione synthase: gshB.
(R)-Lipoate <=> Enzyme N6-(lipoyl)lysine. ATP + (R)-Lipoate + [Lipoyl-carrier protein]-L-lysine <=> Protein N6-(lipoyl)lysine + AMP + Diphosphate (R11143, EC 6.3.1.20). Catalysed by lipoate---protein ligase: lplA.
Oxamate <=> Oxalate. Oxamate + H2O <=> Oxalate + Ammonia (R11617, EC 3.5.1.126). Catalysed by oxamate amidohydrolase: hpxW (LUW96_17405).
H. pylori KDO2-lipid IVA <=> Stearoyl-KDO2-lipid IVA. Octadecanoyl-[acyl-carrier protein] + H. pylori KDO2-lipid IVA <=> Stearoyl-KDO2-lipid IVA + Acyl-carrier protein (R12193, EC 2.3.1.-). Catalysed by Kdo2-lipid IVA lauroyltransferase/acyltransferase: LUW96_17800.
Acyl-[acyl-carrier protein] <=> Acyl phosphate. Acyl-[acyl-carrier protein] + Orthophosphate <=> Acyl phosphate + Acyl-carrier protein (R12240, EC 2.3.1.274). Catalysed by phosphate acyltransferase: plsX (LUW96_17910).
(R)-Lipoate <=> Lipoylprotein. ATP + (R)-Lipoate + Glycine cleavage system H <=> Lipoylprotein + AMP + Diphosphate (R12433, EC 6.3.1.20). Catalysed by lipoate---protein ligase: lplA.
Dihydrolipoate <=> Dihydrolipoyl-AMP. ATP + Dihydrolipoate <=> Dihydrolipoyl-AMP + Diphosphate (R12434). Catalysed by lipoate---protein ligase: lplA.
Daidzin <=> Daidzein. Daidzin + H2O <=> Daidzein + beta-D-Glucose (R13051, EC 3.2.1.21). Catalysed by beta-glucosidase: LUW96_18725, LUW96_24070, bglX.
Acyl-[acyl-carrier protein] + Malonyl-[acyl-carrier protein] <=> 3-Oxoacyl-[acyl-carrier protein] + CO2 + Acyl-carrier protein (R02768, EC 2.3.1.179, 2.3.1.41). Catalysed by 3-oxoacyl-[acyl-carrier-protein] synthase I: fabB; 3-oxoacyl-[acyl-carrier-protein] synthase II: LUW96_00990, LUW96_08100, fabF.

[Other genes on the map]
cydX (LUW96_15450): cytochrome bd-I oxidase subunit CydX [K00424; EC 7.1.1.7]
atpB (LUW96_06705): F-type H+-transporting ATPase subunit a [K02108]
atpF (LUW96_06695): F-type H+-transporting ATPase subunit b [K02109]
atpE (LUW96_06700): F-type H+-transporting ATPase subunit c [K02110]
atpA (LUW96_06685): F0F1 ATP synthase subunit alpha [K02111; EC 7.1.2.2, 7.2.2.1]
atpD (LUW96_06675): F0F1 ATP synthase subunit beta [K02112; EC 7.1.2.2, 7.2.2.1]
atpH (LUW96_06690): F-type H+-transporting ATPase subunit delta [K02113]
atpC (LUW96_06670): F-type H+-transporting ATPase subunit epsilon [K02114]
atpG (LUW96_06680): F-type H+-transporting ATPase subunit gamma [K02115]
LUW96_13045: cytochrome o ubiquinol oxidase subunit III [K02299]
fucU (LUW96_01370): L-fucose mutarotase [K02431; EC 5.1.3.29]
LUW96_12125: RbsD/FucU family protein [K02431; EC 5.1.3.29]
nagB (LUW96_07265): glucosamine-6-phosphate deaminase [K02564; EC 3.5.99.6]
nagB (LUW96_15090): glucosamine-6-phosphate deaminase [K02564; EC 3.5.99.6]
rfaC (LUW96_05810): lipopolysaccharide heptosyltransferase RfaC [K02841; EC 2.4.99.23]
rfaF (LUW96_05805): ADP-heptose--LPS heptosyltransferase RfaF [K02843; EC 2.4.99.24]
LUW96_05840: UDP-glucose:(heptosyl)LPS alpha-1,3-glucosyltransferase [K02844; EC 2.4.1.-]
rfaQ (LUW96_05835): putative lipopolysaccharide heptosyltransferase III [K02849; EC 2.4.99.25]
LUW96_11170: peptidoglycan glycosyltransferase FtsI [K03587; EC 3.4.16.4]
ftsI (LUW96_24295): peptidoglycan glycosyltransferase FtsI [K03587; EC 3.4.16.4]
mtgA (LUW96_03835): monofunctional biosynthetic peptidoglycan transglycosylase [K03814; EC 2.4.99.28]
LUW96_18005: NAD(P)/FAD-dependent oxidoreductase [K03885; EC 1.6.5.9]
mrcB (LUW96_11555): bifunctional glycosyl transferase/transpeptidase [K05365; EC 2.4.99.28, 3.4.16.4]
mrcA (LUW96_04670): peptidoglycan glycosyltransferase/peptidoglycan DD-transpeptidase MrcA [K05366; EC 2.4.99.28, 3.4.16.4]
pbpC (LUW96_27970): peptidoglycan glycosyltransferase PbpC [K05367; EC 2.4.99.28]
mrdA (LUW96_14930): peptidoglycan DD-transpeptidase MrdA [K05515; EC 3.4.16.4]
mrdA (LUW96_20830): penicillin-binding protein 2 [K05515; EC 3.4.16.4]
dacA (LUW96_14915): D-alanyl-D-alanine carboxypeptidase DacA [K07258; EC 3.4.16.4]
dacC (LUW96_16375): serine-type D-Ala-D-Ala carboxypeptidase [K07258; EC 3.4.16.4]
dacD (LUW96_25440): serine-type D-Ala-D-Ala carboxypeptidase DacD [K07258; EC 3.4.16.4]
dacB (LUW96_03710): serine-type D-Ala-D-Ala carboxypeptidase [K07259; EC 3.4.16.4, 3.4.21.-]
LUW96_24145: fumarylacetoacetate hydrolase family protein [K29029; EC 5.3.2.2]

[Modules complete in this genome]
Valine/isoleucine biosynthesis, pyruvate => valine / 2-oxobutanoate => isoleucine (M00019)
Serine biosynthesis, glycerate-3P => serine (M00020)
Cysteine biosynthesis, serine => cysteine (M00021)
Shikimate pathway, phosphoenolpyruvate + erythrose-4P => chorismate (M00022)
Tryptophan biosynthesis, chorismate => tryptophan (M00023)
Phenylalanine biosynthesis, chorismate => phenylpyruvate => phenylalanine (M00024)
Tyrosine biosynthesis, chorismate => HPP => tyrosine (M00025)
Riboflavin biosynthesis, plants and bacteria, GTP => riboflavin/FMN/FAD (M00125)
Tetrahydrofolate biosynthesis, GTP => THF (M00126)
Fumarate reductase, prokaryotes (M00150)
C10-C20 isoprenoid biosynthesis, bacteria (M00364)
Histidine biosynthesis, PRPP => histidine (M00026)
Ornithine biosynthesis, glutamate => ornithine (M00028)
Methionine degradation (M00035)
Thiamine biosynthesis, prokaryotes, AIR (+ DXP/tyrosine) => TMP/TPP (M00127)
De novo purine biosynthesis, PRPP + glutamine => IMP (M00048)
Adenine ribonucleotide biosynthesis, IMP => ADP,ATP (M00049)
Guanine ribonucleotide biosynthesis, IMP => GDP,GTP (M00050)
De novo pyrimidine biosynthesis, glutamine (+ PRPP) => UMP (M00051)
Pyrimidine ribonucleotide biosynthesis, UMP => UDP/UTP,CDP/CTP (M00052)
Deoxyribonucleotide biosynthesis, ADP/GDP/CDP/UDP => dATP/dGTP/dCTP/dUTP (M00053)
Methionine salvage pathway (M00034)
beta-Oxidation, acyl-CoA synthesis (M00086)
Polyamine biosynthesis, arginine => agmatine => putrescine => spermidine (M00133)
GABA biosynthesis, prokaryotes, putrescine => GABA (M00136)
KDO2-lipid A biosynthesis, Raetz pathway, LpxL-LpxM type (M00060)
Glucuronate degradation, glucuronate => pyruvate + glyceraldehyde-3P (M00061)
CMP-KDO biosynthesis, ribulose-5P => CMP-KDO (M00063)
ADP-LDmanHep biosynthesis, sedoheptulose-7P => ADP-LDmanHep (M00064)
Cytochrome bd ubiquinol oxidase (M00153)
Cysteine biosynthesis, homocysteine + serine => cysteine (M00338)
NADH:quinone oxidoreductase, prokaryotes (M00144)
Succinate dehydrogenase, prokaryotes (M00149)
Citrate cycle, first carbon oxidation, oxaloacetate => 2-oxoglutarate (M00010)
Citrate cycle, second carbon oxidation, 2-oxoglutarate => oxaloacetate (M00011)
Glyoxylate cycle (M00012)
Glycolysis, core module involving three-carbon compounds (M00002)
Gluconeogenesis, oxaloacetate => fructose-6P (M00003)
Pentose phosphate pathway (Pentose phosphate cycle) (M00004)
PRPP biosynthesis, ribose-5P => PRPP (M00005)
Pentose phosphate pathway, oxidative phase, glucose-6P => ribulose-5P (M00006)
Glycolysis (Embden-Meyerhof pathway), glucose => pyruvate (M00001)
NAD biosynthesis, aspartate => quinolinate => NAD (M00115)
Menaquinone biosynthesis, chorismate (+ polyprenyl-PP) => menaquinol (M00116)
Ubiquinone biosynthesis, prokaryotes, chorismate (+ polyprenyl-PP) => ubiquinol (M00117)
Glutathione biosynthesis, glutamate => glutathione (M00118)
Pantothenate biosynthesis, valine/L-aspartate => pantothenate (M00119)
Pentose phosphate pathway, non-oxidative phase, fructose-6P => ribose-5P (M00007)
Entner-Doudoroff pathway, glucose-6P => glyceraldehyde-3P + pyruvate (M00008)
Citrate cycle (TCA cycle, Krebs cycle) (M00009)
Proline biosynthesis, glutamate => proline (M00015)
Lysine biosynthesis, succinyl-DAP pathway, aspartate => lysine (M00016)
Methionine biosynthesis, aspartate => homoserine => methionine (M00017)
Threonine biosynthesis, aspartate => homoserine => threonine (M00018)
Coenzyme A biosynthesis, pantothenate => CoA (M00120)
Heme biosynthesis, plants and bacteria, glutamate => heme (M00121)
Cobalamin biosynthesis, cobyrinate a,c-diamide => cobalamin (M00122)
Biotin biosynthesis, pimeloyl-ACP/CoA => biotin (M00123)
Pyridoxal phosphate biosynthesis, erythrose-4P => pyridoxal-P (M00124)
C5 isoprenoid biosynthesis, non-mevalonate pathway (M00096)
Assimilatory sulfate reduction, sulfate => H2S (M00176)
Homoprotocatechuate degradation, homoprotocatechuate => 2-oxohept-3-enedioate (M00533)
Trans-cinnamate degradation, trans-cinnamate => acetyl-CoA (M00545)
UDP-Glc biosynthesis, Glc => UDP-Glc (M00549)
Ascorbate degradation, ascorbate => D-xylulose-5P (M00550)
Galactonate degradation, De Ley-Doudoroff pathway, galactonate => glycerate-3P (M00552)
Betaine biosynthesis, choline => betaine (M00555)
Glycine cleavage system (M00621)
Galactose degradation, Leloir pathway, galactose => alpha-D-glucose-1P (M00632)
Und-P-alpha-L-Ara4N biosynthesis, UDP-Glc => UDP-L-Ara4FN => Und-P-alpha-L-Ara4N (M00761)
Assimilatory nitrate reduction, nitrate => ammonia (M00531)
UDP-Gal biosynthesis, Gal => UDP-Gal (M00554)
Dissimilatory nitrate reduction, nitrate => ammonia (M00530)
Trehalose biosynthesis, D-glucose-1P => trehalose (M00565)
Isoleucine biosynthesis, threonine => 2-oxobutanoate => isoleucine (M00570)
Pimeloyl-ACP biosynthesis, BioC-BioH pathway, malonyl-ACP => pimeloyl-ACP (M00572)
Galacturonate degradation, bacteria, galacturonate => pyruvate + glyceraldehyde-3P (M00631)
F-type ATPase, prokaryotes and chloroplasts (M00157)
Phosphate acetyltransferase-acetate kinase pathway, acetyl-CoA => acetate (M00579)
Leucine biosynthesis, 2-oxoisovalerate => 2-oxoisocaproate (M00432)
Fatty acid biosynthesis, initiation (M00082)
Fatty acid biosynthesis, elongation (M00083)
CAM (Crassulacean acid metabolism), dark (M00168)
Pyruvate oxidation, pyruvate => acetyl-CoA (M00307)
beta-Oxidation (M00087)
Phosphatidylethanolamine (PE) biosynthesis, PA => PS => PE (M00093)
Nitrogen fixation, nitrogen => ammonia (M00175)
Arginine biosynthesis, ornithine => arginine (M00844)
Siroheme biosynthesis, glutamyl-tRNA => siroheme (M00846)
Glycogen degradation, glycogen => glucose-6P (M00855)
dTDP-L-Rha biosynthesis, Glc-1P => dTDP-L-Rha (M00793)
Glycogen biosynthesis, glucose-1P => glycogen/starch (M00854)
Arginine succinyltransferase pathway, arginine => glutamate (M00879)
Lipoic acid biosynthesis, plants and bacteria, octanoyl-ACP => dihydrolipoyl-E2/H (M00881)
Molybdenum cofactor biosynthesis, GTP => molybdenum cofactor (M00880)
Phenylacetate degradation, phenylaxetate => acetyl-CoA/succinyl-CoA (M00878)
Pyrimidine deoxyribonucleotide biosynthesis, UDP => dTTP (M00938)
Pyrimidine degradation, uracil => 3-hydroxypropanoate (M00939)
Proline degradation, proline => glutamate (M00970)
UDP-GlcNAc biosynthesis, prokaryotes, Fru-6P => UDP-GlcNAc (M00909)
Thiamine salvage pathway, HMP/HET => TMP (M00899)
UDP-MurNAc biosynthesis, Fru-6P => UDP-MurNAc (M00995)
PreQ1 biosynthesis, GTP => 7-Aminomethyl-7-deazaguanine (M00988)
UDP-GlcA/GalA biosynthesis, UDP-Glc => UDP-GlcA => UDP-GalA (M00999)
UDP-ManNAcA biosynthesis, UDP-GlcNAc => UDP-ManNAcA (M01014)
UDP-Galf biosynthesis, UDP-Glc => UDP-Galf (M01004)
dTDP-D-Fuc4NAc biosynthesis, Glc-1P => dTDP-D-Fuc4NAc (M01025)

[Related pathways]
Glycolysis / Gluconeogenesis; Citrate cycle (TCA cycle); Pentose phosphate pathway; Pentose and glucuronate interconversions; Fructose and mannose metabolism; Galactose metabolism; Ascorbate and aldarate metabolism; Fatty acid biosynthesis; Fatty acid degradation; Ubiquinone and other terpenoid-quinone biosynthesis; Oxidative phosphorylation; Arginine biosynthesis; Purine metabolism; Pyrimidine metabolism; Alanine, aspartate and glutamate metabolism; Glycine, serine and threonine metabolism; Monobactam biosynthesis; Cysteine and methionine metabolism; Valine, leucine and isoleucine degradation; Valine, leucine and isoleucine biosynthesis; Lysine biosynthesis; Lysine degradation; Arginine and proline metabolism; Carbapenem biosynthesis; Histidine metabolism; Tyrosine metabolism; Phenylalanine metabolism; Chlorocyclohexane and chlorobenzene degradation; Benzoate degradation; Fluorobenzoate degradation; Tryptophan metabolism; Phenylalanine, tyrosine and tryptophan biosynthesis; Novobiocin biosynthesis; Phenazine biosynthesis; beta-Alanine metabolism; Taurine and hypotaurine metabolism; Phosphonate and phosphinate metabolism; Selenocompound metabolism; Cyanoamino acid metabolism; D-Amino acid metabolism; Glutathione metabolism; Starch and sucrose metabolism; Other glycan degradation; Amino sugar and nucleotide sugar metabolism; Streptomycin biosynthesis; Polyketide sugar unit biosynthesis; Acarbose and validamycin biosynthesis; Lipopolysaccharide biosynthesis; O-Antigen nucleotide sugar biosynthesis; O-Antigen repeat unit biosynthesis; Exopolysaccharide biosynthesis; Peptidoglycan biosynthesis; Teichoic acid biosynthesis; Glycerolipid metabolism; Inositol phosphate metabolism; Glycerophospholipid metabolism; Ether lipid metabolism; alpha-Linolenic acid metabolism; Sphingolipid metabolism; Pyruvate metabolism; Dioxin degradation; Xylene degradation; Toluene degradation; Chloroalkane and chloroalkene degradation; Naphthalene degradation; Aminobenzoate degradation; Glyoxylate and dicarboxylate metabolism; Nitrotoluene degradation; Propanoate metabolism; Styrene degradation; Butanoate metabolism; C5-Branched dibasic acid metabolism; One carbon pool by folate; Methane metabolism; Thiamine metabolism; Riboflavin metabolism; Vitamin B6 metabolism; Nicotinate and nicotinamide metabolism; Pantothenate and CoA biosynthesis; Biotin metabolism; Lipoic acid metabolism; Folate biosynthesis; Atrazine degradation; Porphyrin metabolism; Terpenoid backbone biosynthesis; Pinene, camphor and geraniol degradation; Nitrogen metabolism; Sulfur metabolism; Caprolactam degradation; Degradation of flavonoids; Biosynthesis of various plant secondary metabolites; Biosynthesis of unsaturated fatty acids; Biosynthesis of siderophore group nonribosomal peptides
